# alpha-Linolenic acid metabolism - Campylobacter coli OR12
KEGG pathway ccoo00592
Organism: Campylobacter coli OR12 (Prokaryotes > Bacteria > Campylobacterota > Campylobacter)
Derived from the reference map by orthology, which does not show that the pathway is active here.
Class: Metabolism > Lipid metabolism

[Reactions]
- Phosphatidylcholine => (9Z,12Z,15Z)-Octadecatrienoic acid. Phosphatidylcholine + H2O <=> 1-Acyl-sn-glycero-3-phosphocholine + (9Z,12Z,15Z)-Octadecatrienoic acid (R07859, EC 3.1.1.4). Catalysed by phospholipase A1/A2: ATE51_00862.
- Phosphatidylcholine => (9Z,12Z,15Z)-Octadecatrienoic acid. Phosphatidylcholine + H2O <=> 2-Acyl-sn-glycero-3-phosphocholine + (9Z,12Z,15Z)-Octadecatrienoic acid (R07860, EC 3.1.1.32). Catalysed by phospholipase A1/A2: ATE51_00862.
